superpathway of chorismate metabolism in Limosilactobacillus reuteri MM2-3
Subsystem of Lactobacillus reuteri MM2-3 (Tjmoutinho/Lactobacillus), a genome-scale metabolic model of Limosilactobacillus reuteri MM2-3. It holds 3 reactions and 1 gene.
The model file names no subsystems; reactions are grouped by the subsystem or pathway that their identifiers have in BiGG, VMH, KEGG or MetaCyc, so a group may be only a fragment of its pathway.

1. GTP 7,8-8,9-dihydrolase, EC 3.5.4.16
   H2O + GTP → Formate + H+ + 7,8-Dihydroneopterin 3'-triphosphate  (cytosol)
   Genes: 585517_._3_._peg_._1694

2. 1,4-dihydroxy-2-naphthoate octaprenyltransferase, EC 2.5.1.74
   1-4-Dihydroxy-2-naphthoate + Farnesylfarnesylgeraniol → CO2 + PPi + 2-Demethylmenaquinol 8  (cytosol)

3. S-adenosylmethione:2-demthylmenaquinole methyltransferase (menaquinone 8), EC 2.1.1.163
   S-Adenosyl-L-methionine + 2-Demethylmenaquinol 8 → S-Adenosyl-homocysteine + H+ + Menaquinol 8  (cytosol)